SRR9274718.asm1 (Gibbons-Lab/2021_microbiome_course_data): genome-scale metabolic model of an organism or community that the file does not name
File SRR9274718.asm1.xml.gz in the GitHub repository Gibbons-Lab/2021_microbiome_course_data.
Description: This model was built with CarveMe version 1.5.1

The model has 2120 reactions, 1360 metabolites and 541 genes. Metabolites by compartment: cytosol 879, extracellular space 253, periplasm 228.
The model file names no subsystems; reactions are grouped by the subsystem or pathway that their identifiers have in BiGG, VMH, KEGG or MetaCyc, so a group may be only a fragment of its pathway.

Subsystems (reactions, genes):
- Exchange and demand reactions: 252, 0
- Transport, Inner Membrane: 198, 101
- Transport: 174, 117
- Alternate Carbon Metabolism: 98, 64
- Cofactor and Prosthetic Group Biosynthesis: 97, 69
- Nucleotide Salvage Pathway: 93, 41
- Glycerophospholipid metabolism: 88, 9
- Transport, Outer Membrane Porin: 80, 2
- PHAs Metabolism: 68, 2
- Inorganic Ion Transport and Metabolism: 47, 44
- Cell Envelope Biosynthesis: 46, 24
- Transport, extracellular: 45, 27
- Amino Acid Metabolism: 41, 24
- Reactions with no subsystem: 39, 25
- Arginine and proline metabolism: 29, 19
- Purine and Pyrimidine Biosynthesis: 28, 31
- Glycolysis / Gluconeogenesis: 26, 29
- Methionine Metabolism: 25, 15
- Murein Recycling: 22, 9
- Fatty Acid Metabolism: 20, 10
- Tyrosine, Tryptophan, and Phenylalanine Metabolism: 20, 22
- Valine, leucine, and isoleucine metabolism: 18, 17
- Cofactor and Prosthetic Group Metabolism: 18, 15
- Transport, Outer Membrane: 17, 0
- Threonine and Lysine Metabolism: 16, 19
- Histidine metabolism: 14, 11
- Pentose phosphate pathway: 14, 14
- Cysteine Metabolism: 13, 13
- Amino acids and related molecules: 13, 9
- Citric Acid Cycle: 13, 14
- Nucleotide Metabolism: 13, 11
- Oxidative Phosphorylation: 13, 15
- Starch and sucrose metabolism: 13, 14
- Folate Metabolism: 13, 12
- Butanoate metabolism: 12, 9
- ATP-driven transport: 12, 17
- Glycine and Serine Metabolism: 11, 16
- Pyruvate metabolism: 10, 13
- Purine metabolism: 10, 7
- Xenobiotic tolerance: 10, 1
- Carbohydrates and related molecules: 9, 6
- Alternate Carbon and Nitrogen source, Amines and Polyamines Metabolism: 9, 1
- Membrane Lipid Metabolism: 8, 3
- Nitrogen metabolism: 8, 6
- Pyrimidine metabolism: 8, 5
- Polyprenyl Metabolism: 8, 3
- Glutamate metabolism: 8, 15
- Metabolite Repair: 8, 2
- Pentose and glucuronate interconversions: 7, 4
- Alanine and Aspartate Metabolism: 7, 11
- Lipid Metabolism: 7, 4
- Glycine, serine and threonine metabolism: 7, 6
- Fatty acid activation: 7, 5
- Mannan Metabolism: 7, 2
- Transport, ABC system: 6, 12
- Fructose and mannose metabolism: 6, 3
- Murein Biosynthesis: 6, 5
- Secondary transporters: 6, 3
- Iron uptake and metabolism: 6, 3
- Lysine metabolism: 5, 3
- Transport of unknown mechanism: 5, 1
- Folate biosynthesis: 5, 3
- Glyoxylate Metabolism: 5, 2
- Valine, leucine and isoleucine degradation: 5, 3
- Thiamine metabolism: 5, 3
- Aromatic Compounds Degradation, B Ketoadipate pathway: 4, 1
- Carbohydrate Metabolism: 4, 2
- Sulfur metabolism: 4, 0
- Methylglyoxal Metabolism: 4, 8
- Aromatic Compound degradation: 4, 2
- Glyoxylate and dicarboxylate metabolism: 4, 3
- Sterol Biosynthesis: 4, 1
- Fatty acid synthesis: 4, 1
- Xylan Metabolism: 4, 2
- Vitamins and Cofactor Biosynthesis: 4, 2
- Anaplerotic Reactions: 4, 4
- Central Metabolism: 3, 4
- Amino acid metabolism: Valine, Leucine and Isoleucine biosynthesis: 3, 3
- Purine metabolism (De novo): 3, 4
- Redox Metabolism: 3, 2
- Transport, solvent extrusion: 3, 2
- PEP-dependent transporter: 3, 2
- Galactose metabolism: 3, 2
- Inositol phosphate metabolism: 3, 2
- Nucleotides and nucleic acids: 3, 2
- Cell Wall/Membrane/Envelope Metabolism: 3, 2
- Benzoate degradation: 2, 1
- Energy Production and Conversion: 2, 2
- Riboflavin metabolism: 2, 3
- Selenoamino acid metabolism: 2, 2
- Lysine biosynthesis: 2, 2
- Nucleotides: 2, 2
- Stickland Reaction: 2, 3
- Other Amino Acid Metabolism: 2, 3
- Nicotinate and nicotinamide metabolism: 2, 1
- One carbon pool by folate: 2, 2
- NAD Metabolism: 2, 2
- Fatty Acid Degradation: 2, 5
- Glucan Metabolism: 2, 2
- Terpenoid backbone biosynthesis: 2, 1
- Mannitol Metabolism: 2, 1
- Channel-type facilitator: 2, 1
- Biomass and maintenance functions: 2, 1
- TCA cycle: 2, 2
- Inorganic polyphosphates metabolism: 2, 1
- Aminosugar metabolism: 2, 2
- Pantothenate and CoA biosynthesis: 1, 0
- Aminosugars metabolism: 1, 1
- Amino acid metabolism: Cysteine and Methionine metabolism: 1, 2
- IMP Biosynthesis: 1, 2
- Glycerolipid metabolism: 1, 5
- Phenylalanine, tyrosine and tryptophan biosynthesis: 1, 2
- Cofactor and Prosthetic Group Biosynthesis, Pantothenate and CoA Biosynthesis: 1, 1
- Alanine, aspartate and glutamate metabolism: 1, 1
- Cell Envelope Biosynthesis, Cellulose Metabolism: 1, 1
- Cellulose Metabolism: 1, 1
- Carbon metabolism: 1, 0
- Heavy Metal Tolerance: 1, 1
- Alternate Carbon, Ascorbate and Aldarate Metabolism: 1, 1
- Pyrimidine catabolism: 1, 2
- Methane metabolism: 1, 1
- Cholesterol metabolism: 1, 2
- Lysine degradation: 1, 0
- Putative Transporters: 1, 1
- Sulfite metabolism: 1, 0
- Citrate cycle (TCA cycle): 1, 1
- Lipids: 1, 1
- Fatty acid elongation: 1, 1
- L-alpha-aminoadipic acid (L-AAA) biosynthesis: 1, 0
- Laminarine Metabolism: 1, 2
- Alternate Carbon: 1, 1
- Cysteine and methionine metabolism: 1, 0
- Cofactor biosynthesis: Folate biosynthesis: 1, 1
- beta-Alanine metabolism: 1, 1
- Other: 1, 0
- NO3 transport: 1, 0
- Ubiquinone and other terpenoid-quinone biosynthesis: 1, 0
- ORN transport: 1, 1
- Vitamin B6 metabolism: 1, 0
- Phenylalanine metabolism: 1, 0
- Aromatic Compounds Degradation, Phenylacetyl CoA Catabolom: 1, 0
- Pyruvate metabolism/TCA Reactions: 1, 1
- Calvin cycle/Pentose phosphate pathway: 1, 1
- Propanoate metabolism: 1, 2
- CoA Biosynthesis: 1, 1
- Translation: 1, 2
- Raffinose Metabolism: 1, 1
- Alternate Carbon source: 1, 1
- Oxidoreduction of electron transfer metabolites: 1, 1
- MAL transport: 1, 0
- Phosphate and sulfur: 1, 0
- Thiamin Biosynthesis: 1, 1
- Tryptophan metabolism: 1, 4
- Peptidoglycan Metabolism: 1, 1
- Coenzymes and prosthetic groups: 1, 0

Biomass reaction Biomass reaction: 0.000223 10-Formyltetrahydrofolate + 0.513689 L-Alanine + 0.000223 S-Adenosyl-L-methionine + 0.295792 L-Arginine + 0.241055 L-Asparagine + 0.241055 L-Aspartate + 54.1248 ATP + 0.005205 Calcium + 0.005205 Chloride + 0.000576 Coenzyme A + 0.0001 Co2+ + 0.133508 CTP + 0.000709 Copper + 0.09158 L-Cysteine + 0.026166 DATP + 0.027017 DCTP + 0.027017 DGTP + 0.026166 DTTP + 0.000223 Flavin adenine dinucleotide oxidized + 0.006715 Fe2+ + 0.007808 Iron (Fe3+) + 0.26316 L-Glutamine + 0.26316 L-Glutamate + 0.612638 Glycine + 0.215096 GTP + 48.6015 H2O + 0.094738 L-Histidine + 0.290529 L-Isoleucine + 0.195193 Potassium + 0.450531 L-Leucine + 0.343161 L-Lysine + 0.153686 L-Methionine + 0.008675 Magnesium + 0.000223 5,10-Methylenetetrahydrofolate + 0.000691 Manganese + 0.0001 Menaquinol 8 + 0.001831 Nicotinamide adenine dinucleotide + 0.000447 Nicotinamide adenine dinucleotide phosphate + 0.185265 L-Phenylalanine + 0.221055 L-Proline + 0.000223 Pyridoxal 5'-phosphate + 0.000223 Riboflavin C17H20N4O6 + 0.215792 L-Serine + 0.004338 Sulfate + 0.000223 5,6,7,8-Tetrahydrofolate + 0.000223 Thiamine diphosphate + 0.253687 L-Threonine + 0.056843 L-Tryptophan + 0.137896 L-Tyrosine + 0.1 Undecaprenyl-diphospho-N-acetylmuramoyl-(N-acetylglucosamine)-L-ala-D-glu-meso-2,6-diaminopimeloyl-D-ala-D-ala + 0.144104 UTP + 0.423162 L-Valine + 0.000341 Zinc => 53.95 ADP + 53.95 H+ + 53.9457 Phosphate + 0.773903 Diphosphate